Cardiolipin Biosynthesis CL(18:0/22:5(7Z,10Z,13Z,16Z,19Z)/20:4(5Z,8Z,11Z,14Z)/22:5(4Z,7Z,10Z,13Z,16Z)) (SMP0028354, PW029231)

Organism: Homo sapiens
Category: Metabolite Pathway / Metabolic

Summary
Cardiolipin (CL) is an important component of the inner mitochondrial membrane where it constitutes about 20% of the total lipid composition. It is essential for the optimal function of numerous enzymes that are involved in mitochondrial energy metabolism. (Wikipedia) Cardiolipin biosynthesis occurs mainly in the mitochondria, but there also exists an alternative synthesis route for CDP-diacylglycerol that takes place in the endoplasmic reticulum. This second route may supplement this pathway. All membrane-localized enzymes are coloured dark green in the image. First, dihydroxyacetone phosphate (or glycerone phosphate) from glycolysis is used by the cytosolic enzyme glycerol-3-phosphate dehydrogenase [NAD(+)] to synthesize sn-glycerol 3-phosphate. Second, the mitochondrial outer membrane enzyme glycerol-3-phosphate acyltransferase esterifies an acyl-group to the sn-1 position of sn-glycerol 3-phosphate to form 1-acyl-sn-glycerol 3-phosphate (lysophosphatidic acid or LPA). Third, the enzyme 1-acyl-sn-glycerol-3-phosphate acyltransferase converts LPA into phosphatidic acid (PA or 1,2-diacyl-sn-glycerol 3-phosphate) by esterifying an acyl-group to the sn-2 position of the glycerol backbone. PA is then transferred to the inner mitochondrial membrane to continue cardiolipin synthesis. Fourth, magnesium-dependent phosphatidate cytidylyltransferase catalyzes the conversion of PA into CDP-diacylglycerol. Fifth, CDP-diacylglycerol--glycerol-3-phosphate 3-phosphatidyltransferase synthesizes phosphatidylglycerophosphate (PGP). Sixth, phosphatidylglycerophosphatase and protein-tyrosine phosphatase dephosphorylates PGP to form phosphatidylglycerol (PG). Last, cardiolipin synthase catalyzes the synthesis of cardiolipin by transferring a phosphatidyl group from a second CDP-diacylglycerol to PG. It requires a divalent metal cation cofactor.

Proteins
Phosphatidate cytidylyltransferase 2 (CDS2, O95674); Cardiolipin synthase (CRLS1, Q9UJA2); CDP-diacylglycerol--glycerol-3-phosphate 3-phosphatidyltransferase, mitochondrial (PGS1, Q32NB8); Glycerol-3-phosphate acyltransferase 1, mitochondrial (GPAM, Q9HCL2); Glycerol-3-phosphate dehydrogenase [NAD(+)], cytoplasmic (GPD1, P21695); Phosphatidylglycerophosphatase and protein-tyrosine phosphatase 1 (PTPMT1, Q8WUK0); 1-acyl-sn-glycerol-3-phosphate acyltransferase epsilon (AGPAT5, Q9NUQ2)

Metabolites
CDP-DG(18:0/22:5(7Z,10Z,13Z,16Z,19Z)); CDP-DG(20:4(5Z,8Z,11Z,14Z)/22:5(4Z,7Z,10Z,13Z,16Z)); CL(18:0/22:5(7Z,10Z,13Z,16Z,19Z)/20:4(5Z,8Z,11Z,14Z)/22:5(4Z,7Z,10Z,13Z,16Z)); Clupanodonoyl-CoA; Coenzyme A; Cytidine monophosphate; Cytidine triphosphate; Dihydroxyacetone phosphate; Glycerol 3-phosphate; Hydrogen Ion; LPA(18:0/0:0); NAD; NADH; PA(18:0/22:5(7Z,10Z,13Z,16Z,19Z)); PG(18:0/22:5(7Z,10Z,13Z,16Z,19Z)); PGP(18:0/22:5(7Z,10Z,13Z,16Z,19Z)); Phosphate; Pyrophosphate; Stearoyl-CoA; Water

Steps
1. NADH + Dihydroxyacetone phosphate + Hydrogen Ion => NAD + Glycerol 3-phosphate; catalyst: Glycerol-3-phosphate dehydrogenase [NAD(+)], cytoplasmic (GPD1)
2. Stearoyl-CoA + Glycerol 3-phosphate => Coenzyme A + LPA(18:0/0:0); catalyst: Glycerol-3-phosphate acyltransferase 1, mitochondrial (GPAM)
3. Clupanodonoyl-CoA + LPA(18:0/0:0) => Coenzyme A + PA(18:0/22:5(7Z,10Z,13Z,16Z,19Z)); catalyst: 1-acyl-sn-glycerol-3-phosphate acyltransferase epsilon (AGPAT5)
4. PA(18:0/22:5(7Z,10Z,13Z,16Z,19Z)) + Cytidine triphosphate => CDP-DG(18:0/22:5(7Z,10Z,13Z,16Z,19Z)) + Pyrophosphate; catalyst: Phosphatidate cytidylyltransferase 2 (CDS2); EC 2.7.7.41
5. CDP-DG(18:0/22:5(7Z,10Z,13Z,16Z,19Z)) + Glycerol 3-phosphate => Cytidine monophosphate + PGP(18:0/22:5(7Z,10Z,13Z,16Z,19Z)); catalyst: CDP-diacylglycerol--glycerol-3-phosphate 3-phosphatidyltransferase, mitochondrial (PGS1); EC 2.7.8.5
6. Water + PGP(18:0/22:5(7Z,10Z,13Z,16Z,19Z)) => PG(18:0/22:5(7Z,10Z,13Z,16Z,19Z)) + Phosphate; catalyst: Phosphatidylglycerophosphatase and protein-tyrosine phosphatase 1 (PTPMT1)
7. PG(18:0/22:5(7Z,10Z,13Z,16Z,19Z)) + CDP-DG(20:4(5Z,8Z,11Z,14Z)/22:5(4Z,7Z,10Z,13Z,16Z)) => Cytidine monophosphate + CL(18:0/22:5(7Z,10Z,13Z,16Z,19Z)/20:4(5Z,8Z,11Z,14Z)/22:5(4Z,7Z,10Z,13Z,16Z)); catalyst: Cardiolipin synthase (CRLS1)

Linked pathways
Glycolysis via Dihydroxyacetone phosphate

References
PMID 16678169, PMID 21173190, PMID 22409430, PMID 18238778, PMID 16460752, PMID 24549054, PMID 7772607, PMID 14702039, PMID 17974005